Reactions with no subsystem in an organism or community that the file does not name
Subsystem of GCF_000024405.1 (allons42/eBiota), a genome-scale metabolic model of an organism or community that the file does not name. It holds 15 reactions and 15 genes.

reaction | equation | compartment | EC | gene rule | PMID
Alcohol dehydrogenase (propanol) | NAD+ + 1-Propanol <=> H+ + NADH + Propanal | cytosol | 1.1.1.202 | WP_012862648.1 | -
Arsenate reductase (thioredoxin) | Arsenate + Reduced thioredoxin => Arsenite + H2O + Oxidized thioredoxin | cytosol | 1.20.4.4 | WP_012860766.1 | -
NAD(P)H-flavin oxidoreductase | Reduced FMN + NADP+ => FMN + H+ + NADPH | cytosol | 1.5.1.39 | WP_012862952.1 | -
Flavodoxin reductase (NADPH) | H+ + NADPH + Flavodoxin (oxidized) - obsolete => NADP+ + Flavodoxin (reduced) - obsolete | cytosol | 1.19.1.1, 1.19.1. | WP_012862952.1 | -
Acetohydroxy acid isomeroreductase | (S)-2-Acetolactate + H+ + NADPH => (R)-2,3-Dihydroxy-3-methylbutanoate + NADP+ | cytosol | 1.1.1.86 | WP_012859601.1 | -
Methylmalonate semialdehyde dehydrogenase | CoA + NAD+ + 2R 2 Methyl 3 oxopropanoate => CO2 + NADH + Propanoyl-CoA | cytosol | - | WP_012863423.1 | -
NADH oxidase | H+ + NADH + O2 => Hydrogen peroxide + NAD+ | cytosol | 1.6.3.3 | WP_012861081.1 and WP_012861082.1 | -
Phosphoglycerate mutase | 3-Phospho-D-glycerate <=> D-Glycerate 2-phosphate | cytosol | 5.4.2.12 | WP_012860490.1 or WP_012860587.1 | -
Acetaldehyde:ferredoxin oxidoreductase | Acetaldehyde + H2O + Ferredoxin (oxidized form 4:2) => Acetate + 3 H+ + Ferredoxin (reduced form 4:2) | cytosol | - | WP_012861131.1 | -
Ferredoxin : nadp reductase | H+ + NADH + 2 NADP+ + Ferredoxin (reduced form 4:2) => NAD+ + 2 NADPH + Ferredoxin (oxidized form 4:2) | cytosol | - | WP_012860261.1 | -
Oxygen Independent coproporphyrinogen-III oxidase | 2 S-Adenosyl-L-methionine + Coproporphyrinogen III + 2 NADPH + 2 Ferredoxin (oxidized form 4:2) => 2 CO2 + 2 5'-Deoxyadenosine + 2 H+ + 2 L-Methionine + 2 NADP+ + Protoporphyrinogen IX + 2 Ferredoxin (reduced form 4:2) | cytosol | - | WP_012862742.1 | -
Nitrogenase | 16 ATP + 16 H2O + 4 Ferredoxin (reduced form 4:2) + Nitrogen => 16 ADP + 6 H+ + H2 + 2 Ammonium + 16 Phosphate + 4 Ferredoxin (oxidized form 4:2) | cytosol | - | WP_012861645.1 | -
Pyruvate synthase | CoA + Pyruvate + Ferredoxin (oxidized form 4:2) <=> Acetyl-CoA + CO2 + H+ + Ferredoxin (reduced form 4:2) | cytosol | - | WP_012863031.1 | -
Sulfite reductase (ferredoxin dependent) | 8 H+ + Sulfite + 3 Ferredoxin (reduced form 4:2) => 3 H2O + Hydrogen sulfide + 3 Ferredoxin (oxidized form 4:2) | cytosol | - | WP_012860027.1 | -
Biomass reaction | 0.000215957 10-Formyltetrahydrofolate + 0.497466 L-Alanine + 0.000215957 S-Adenosyl-L-methionine + 0.286451 L-Arginine + 0.233442 L-Asparagine + 0.233442 L-Aspartate + 52.4155 ATP + 0.00504062 Calcium + 0.00504062 Chloride + 0.000557809 CoA + 9.68419e-05 Co2+ + 0.129292 CTP + 0.000686609 Cu2+ + 0.0886878 L-Cysteine + 0.0253397 DATP + 0.0261638 DCTP + 0.0261638 DGTP + 0.0253397 DTTP + 0.000215957 FAD + 0.00650293 Fe2+ + 0.00756142 Fe3+ + 0.254849 L-Glutamine + 0.254849 L-Glutamate + 0.59329 Glycine + 0.208303 GTP + 47.0666 H2O + 0.0917461 L-Histidine + 0.281354 L-Isoleucine + 0.189029 Potassium + 0.436303 L-Leucine + 0.332324 L-Lysine + 0.148832 L-Methionine + 0.00840103 Magnesium + 0.000215957 5,10-Methylenetetrahydrofolate + 0.000669178 Mn2+ + 9.68419e-05 Menaquinol 8 + 0.00177318 NAD+ + 0.000432883 NADP+ + 0.179414 L-Phenylalanine + 0.214074 L-Proline + 0.000215957 Pyridoxal 5'-phosphate + 0.000215957 Riboflavin + 0.208977 L-Serine + 0.004201 Sulfate + 0.000215957 5,6,7,8-Tetrahydrofolate + 0.000215957 Thiamine diphosphate + 0.245675 L-Threonine + 0.0550478 L-Tryptophan + 0.133541 L-Tyrosine + 0.0968419 Undecaprenyl-diphospho-N-acetylmuramoyl-(N-acetylglucosamine)-L-ala-D-glu-meso-2,6-diaminopimeloyl-D-ala-D-ala + 0.139553 UTP + 0.409798 L-Valine + 0.000330231 Zinc => 52.2462 ADP + 52.2462 H+ + 52.242 Phosphate + 0.749462 Diphosphate | cytosol | - | - | -

Genes: WP_012862648.1, WP_012861131.1, WP_012860766.1, WP_012862742.1, WP_012862952.1, WP_012860261.1, WP_012859601.1, WP_012863423.1, WP_012861645.1, WP_012861081.1, WP_012861082.1, WP_012860490.1, WP_012860587.1, WP_012863031.1, WP_012860027.1